W293_S158.asm1 (Gibbons-Lab/2023_cdiff_venturelli): Metabolite Repair
Organism: an organism or community that the file does not name
6 reactions and 1 gene.
The model file names no subsystems; reactions are grouped by the subsystem or pathway that their identifiers have in BiGG, VMH, KEGG or MetaCyc, so a group may be only a fragment of its pathway.

reaction | equation | compartment | EC | gene rule | PMID
NADH hydratase | H2O + Nicotinamide adenine dinucleotide - reduced -> (R)-NADHX | cytosol | - | none (spontaneous) | -
NADHX epimerase | Adenosine 5'-(3-{5-[(2S)-5-carbamoyl-2-hydroxy-3,4-dihydropyridin-1-yl]-5-deoxy-?-D-ribofuranosyl} dihydrogen diphosphate) <-> (R)-NADHX | cytosol | - | W293_S158_k141_44_2 | -
NADHX dehydratase | ADP + Adenosine 5'-(3-{5-[(2S)-5-carbamoyl-2-hydroxy-3,4-dihydropyridin-1-yl]-5-deoxy-?-D-ribofuranosyl} dihydrogen diphosphate) -> AMP + H+ + Nicotinamide adenine dinucleotide - reduced + Phosphate | cytosol | - | W293_S158_k141_44_2 | -
NADPH hydratase | H2O + Nicotinamide adenine dinucleotide phosphate - reduced -> (R)-NADPHX | cytosol | - | none (spontaneous) | -
NADPHX epimerase | (R)-NADPHX <-> (S)-NADPHX | cytosol | - | W293_S158_k141_44_2 | -
NADPHX dehydratase | ADP + (S)-NADPHX -> AMP + H+ + Nicotinamide adenine dinucleotide phosphate - reduced + Phosphate | cytosol | - | W293_S158_k141_44_2 | -